One subsystem of model_acidophilus_test (BioSystemsUM/biomeneco), a genome-scale metabolic model of an organism or community that the file does not name: 54 reactions.

reaction | equation | compartment | EC | gene rule | PMID
(R)-Mevalonate + ATP <=> (R)-Mevalonate 3-phosphate + ADP | ATP + (R)-Mevalonate <=> ADP + (R)-Mevalonate 3-phosphate | inside | 2.7.1.185 | - | -
(R)-Mevalonate 3-phosphate + ATP <=> (R)-Mevalonate 3,5-bisphosphate + ADP | ATP + (R)-Mevalonate 3-phosphate <=> (R)-Mevalonate 3,5-bisphosphate + ADP | inside | 2.7.1.186 | - | -
(R)-Mevalonate 3,5-bisphosphate <=> Isopentenyl phosphate + CO2 + Orthophosphate | (R)-Mevalonate 3,5-bisphosphate <=> Isopentenyl phosphate + Orthophosphate + CO2 | inside | 4.1.1.110 | - | -
trans-Anhydromevalonate phosphate <=> Isopentenyl phosphate + CO2 | trans-Anhydromevalonate phosphate <=> Isopentenyl phosphate + CO2 | inside | - | - | -
(R)-5-Phosphomevalonate + ATP <=> Isopentenyl phosphate + ADP + Orthophosphate + CO2 | ATP + (R)-5-Phosphomevalonate <=> ADP + Isopentenyl phosphate + Orthophosphate + CO2 | inside | 4.1.1.99 | - | -
ATP + Isopentenyl phosphate <=> ADP + Isopentenyl diphosphate | ATP + Isopentenyl phosphate <=> ADP + Isopentenyl diphosphate | inside | 2.7.4.26 | - | -
trans,trans-Farnesyl diphosphate + 8 Isopentenyl diphosphate <=> di-trans,poly-cis-Undecaprenyl diphosphate + 8 Diphosphate | trans,trans-Farnesyl diphosphate + 8 Isopentenyl diphosphate <=> 8 Diphosphate + di-trans,poly-cis-Undecaprenyl diphosphate | inside | 2.5.1.31 | - | -
trans,trans-Farnesyl diphosphate + n Isopentenyl diphosphate <=> Dehydrodolichol diphosphate + n Diphosphate | trans,trans-Farnesyl diphosphate + Isopentenyl diphosphate <=> Diphosphate + Dehydrodolichol diphosphate | inside | 2.5.1.87 | - | -
2-cis,6-trans-Farnesyl diphosphate + 7 Isopentenyl diphosphate <=> trans,octacis-Decaprenyl diphosphate + 7 Diphosphate | 2-cis,6-trans-Farnesyl diphosphate + 7 Isopentenyl diphosphate <=> trans,octacis-Decaprenyl diphosphate + 7 Diphosphate | inside | 2.5.1.86 | - | -
2-cis,6-trans-Farnesyl diphosphate + n Isopentenyl diphosphate <=> n Diphosphate + trans,polycis-Polyprenyl diphosphate | 2-cis,6-trans-Farnesyl diphosphate + Isopentenyl diphosphate <=> Diphosphate + trans,polycis-Polyprenyl diphosphate | inside | 2.5.1.88 | - | -
Geranyl diphosphate + Isopentenyl diphosphate <=> 2-cis,6-trans-Farnesyl diphosphate + Diphosphate | Isopentenyl diphosphate + Geranyl diphosphate <=> Diphosphate + 2-cis,6-trans-Farnesyl diphosphate | inside | 2.5.1.68 | - | -
trans,trans-Farnesyl diphosphate + 4 Isopentenyl diphosphate <=> all-trans-Heptaprenyl diphosphate + 4 Diphosphate | trans,trans-Farnesyl diphosphate + 4 Isopentenyl diphosphate <=> 4 Diphosphate + all-trans-Heptaprenyl diphosphate | inside | 2.5.1.30 | - | -
trans,trans-Farnesyl diphosphate + 7 Isopentenyl diphosphate <=> all-trans-Decaprenyl diphosphate + 7 Diphosphate | trans,trans-Farnesyl diphosphate + 7 Isopentenyl diphosphate <=> 7 Diphosphate + all-trans-Decaprenyl diphosphate | inside | 2.5.1.91 | - | -
trans,trans-Farnesyl diphosphate + Isopentenyl diphosphate <=> Diphosphate + Geranylgeranyl diphosphate | trans,trans-Farnesyl diphosphate + Isopentenyl diphosphate <=> Diphosphate + Geranylgeranyl diphosphate | inside | 2.5.1.29 | - | -
Geranylgeranyl diphosphate + 2 Isopentenyl diphosphate <=> all-trans-Hexaprenyl diphosphate + 2 Diphosphate | Geranylgeranyl diphosphate + 2 Isopentenyl diphosphate <=> 2 Diphosphate + all-trans-Hexaprenyl diphosphate | inside | 2.5.1.82 | - | -
trans,trans-Farnesyl diphosphate + 3 Isopentenyl diphosphate <=> all-trans-Hexaprenyl diphosphate + 3 Diphosphate | trans,trans-Farnesyl diphosphate + 3 Isopentenyl diphosphate <=> 3 Diphosphate + all-trans-Hexaprenyl diphosphate | inside | 2.5.1.83 | - | -
Geranylgeranyl diphosphate + 7 Isopentenyl diphosphate <=> 7 Diphosphate + tritrans,heptacis-Undecaprenyl diphosphate | Geranylgeranyl diphosphate + 7 Isopentenyl diphosphate <=> 7 Diphosphate + tritrans,heptacis-Undecaprenyl diphosphate | inside | 2.5.1.89 | - | -
Geranylgeranyl diphosphate + 3 H+ + 3 NADPH <=> Phytyl diphosphate + 3 NADP+ | 3 H+ + 3 NADPH + Geranylgeranyl diphosphate <=> 3 NADP+ + Phytyl diphosphate | inside | 1.3.1.83 | - | -
Geranylgeranyl diphosphate + 5 Isopentenyl diphosphate <=> all-trans-Nonaprenyl diphosphate + 5 Diphosphate | Geranylgeranyl diphosphate + 5 Isopentenyl diphosphate <=> 5 Diphosphate + all-trans-Nonaprenyl diphosphate | inside | 2.5.1.85 | - | -
Geranyl diphosphate + 7 Isopentenyl diphosphate <=> all-trans-Nonaprenyl diphosphate + 7 Diphosphate | 7 Isopentenyl diphosphate + Geranyl diphosphate <=> 7 Diphosphate + all-trans-Nonaprenyl diphosphate | inside | 2.5.1.84 | - | -
1-Hydroxy-2-methyl-2-butenyl 4-diphosphate + 2 Reduced ferredoxin + 2 H+ <=> Isopentenyl diphosphate + 2 Oxidized ferredoxin + H2O | 2 H+ + 2 Reduced ferredoxin + 1-Hydroxy-2-methyl-2-butenyl 4-diphosphate <=> 2 Oxidized ferredoxin + H2O + Isopentenyl diphosphate | inside | 1.17.7.4 | - | -
Dimethylallyl diphosphate + Isopentenyl diphosphate <=> Diphosphate + Geranyl diphosphate | Dimethylallyl diphosphate + Isopentenyl diphosphate <=> Diphosphate + Geranyl diphosphate | inside | 2.5.1.1 | - | -
Geranyl diphosphate + Isopentenyl diphosphate <=> Diphosphate + trans,trans-Farnesyl diphosphate | Isopentenyl diphosphate + Geranyl diphosphate <=> Diphosphate + trans,trans-Farnesyl diphosphate | inside | 2.5.1.10 | - | -
trans,trans-Farnesyl diphosphate + H2O <=> (2E,6E)-Farnesol + Diphosphate | H2O + trans,trans-Farnesyl diphosphate <=> Diphosphate + (2E,6E)-Farnesol | inside | 3.1.7.6 | - | -
(2E,6E)-Farnesol + NAD+ <=> 2-trans,6-trans-Farnesal + NADH + H+ | (2E,6E)-Farnesol + NAD+ <=> H+ + NADH + 2-trans,6-trans-Farnesal | inside | 1.1.1.354 | - | -
(2E,6E)-Farnesol + NADP+ <=> 2-trans,6-trans-Farnesal + NADPH + H+ | (2E,6E)-Farnesol + NADP+ <=> H+ + NADPH + 2-trans,6-trans-Farnesal | inside | 1.1.1.216 | - | -
Farnesylcysteine + Oxygen + H2O <=> 2-trans,6-trans-Farnesal + L-Cysteine + Hydrogen peroxide | H2O + Oxygen + Farnesylcysteine <=> L-Cysteine + Hydrogen peroxide + 2-trans,6-trans-Farnesal | inside | 1.8.3.6, 1.8.3.5 | - | -
(2E,6E)-Farnesol + CTP <=> trans,trans-Farnesyl phosphate + CDP | (2E,6E)-Farnesol + CTP <=> trans,trans-Farnesyl phosphate + CDP | inside | 2.7.1.216 | - | -
trans,trans-Farnesyl phosphate + CTP <=> trans,trans-Farnesyl diphosphate + CDP | trans,trans-Farnesyl phosphate + CTP <=> trans,trans-Farnesyl diphosphate + CDP | inside | 2.7.4.32 | - | -
trans,trans-Farnesyl diphosphate + 5 Isopentenyl diphosphate <=> all-trans-Octaprenyl diphosphate + 5 Diphosphate | trans,trans-Farnesyl diphosphate + 5 Isopentenyl diphosphate <=> 5 Diphosphate + all-trans-Octaprenyl diphosphate | inside | 2.5.1.90 | - | -
trans,trans-Farnesyl diphosphate + Protein-cysteine <=> S-Farnesyl protein + Diphosphate | Protein-cysteine + trans,trans-Farnesyl diphosphate <=> Diphosphate + S-Farnesyl protein | inside | 2.5.1.58 | - | -
ATP + (R)-5-Diphosphomevalonate <=> ADP + Orthophosphate + Isopentenyl diphosphate + CO2 | ATP + (R)-5-Diphosphomevalonate <=> ADP + Isopentenyl diphosphate + Orthophosphate + CO2 | inside | 4.1.1.33 | - | -
Dimethylallyl diphosphate + 2 Isopentenyl diphosphate <=> 2 Diphosphate + (2Z,6Z)-Farnesyl diphosphate | Dimethylallyl diphosphate + 2 Isopentenyl diphosphate <=> 2 Diphosphate + (2Z,6Z)-Farnesyl diphosphate | inside | 2.5.1.92 | - | -
n Isopentenyl diphosphate <=> cis-1,4-Polyisoprene + n Diphosphate | Isopentenyl diphosphate <=> cis-1,4-Polyisoprene + Diphosphate | inside | 2.5.1.20 | - | -
Isopentenyl diphosphate <=> Dimethylallyl diphosphate | Isopentenyl diphosphate <=> Dimethylallyl diphosphate | inside | 5.3.3.2 | - | -
Dimethylallyl diphosphate + 2 Oxidized ferredoxin + H2O <=> 1-Hydroxy-2-methyl-2-butenyl 4-diphosphate + 2 Reduced ferredoxin + 2 H+ | 2 Oxidized ferredoxin + H2O + Dimethylallyl diphosphate <=> 2 H+ + 2 Reduced ferredoxin + 1-Hydroxy-2-methyl-2-butenyl 4-diphosphate | inside | 1.17.7.4 | - | -
2-C-Methyl-D-erythritol 2,4-cyclodiphosphate + 2 Reduced ferredoxin <=> 1-Hydroxy-2-methyl-2-butenyl 4-diphosphate + H2O + 2 Oxidized ferredoxin | 2 Reduced ferredoxin + 2-C-Methyl-D-erythritol 2,4-cyclodiphosphate <=> H2O + 2 Oxidized ferredoxin + 1-Hydroxy-2-methyl-2-butenyl 4-diphosphate | inside | 1.17.7.1 | - | -
1-Hydroxy-2-methyl-2-butenyl 4-diphosphate + H2O + Oxidized flavodoxin <=> 2-C-Methyl-D-erythritol 2,4-cyclodiphosphate + Reduced flavodoxin | H2O + Oxidized flavodoxin + 1-Hydroxy-2-methyl-2-butenyl 4-diphosphate <=> Reduced flavodoxin + 2-C-Methyl-D-erythritol 2,4-cyclodiphosphate | inside | 1.17.7.3 | - | -
2-Phospho-4-(cytidine 5'-diphospho)-2-C-methyl-D-erythritol <=> 2-C-Methyl-D-erythritol 2,4-cyclodiphosphate + CMP | 2-Phospho-4-(cytidine 5'-diphospho)-2-C-methyl-D-erythritol <=> CMP + 2-C-Methyl-D-erythritol 2,4-cyclodiphosphate | inside | 4.6.1.12 | - | -
Dimethylallyl diphosphate <=> Isoprene + Diphosphate | Dimethylallyl diphosphate <=> Diphosphate + Isoprene | inside | 4.2.3.27 | - | -
(R)-Mevalonate + CoA + 2 NADP+ <=> (S)-3-Hydroxy-3-methylglutaryl-CoA + 2 NADPH + 2 H+ | 2 NADP+ + (R)-Mevalonate + CoA <=> 2 H+ + 2 NADPH + (S)-3-Hydroxy-3-methylglutaryl-CoA | inside | 1.1.1.34 | - | -
(R)-Mevalonate + CoA + 2 NAD+ <=> (S)-3-Hydroxy-3-methylglutaryl-CoA + 2 NADH + 2 H+ | 2 NAD+ + (R)-Mevalonate + CoA <=> 2 H+ + 2 NADH + (S)-3-Hydroxy-3-methylglutaryl-CoA | inside | 1.1.1.88 | - | -
(S)-3-Hydroxy-3-methylglutaryl-CoA + CoA <=> Acetyl-CoA + H2O + Acetoacetyl-CoA | (S)-3-Hydroxy-3-methylglutaryl-CoA + CoA <=> H2O + Acetoacetyl-CoA + Acetyl-CoA | inside | 2.3.3.10 | - | -
2 Acetyl-CoA <=> CoA + Acetoacetyl-CoA | 2 Acetyl-CoA <=> Acetoacetyl-CoA + CoA | inside | 2.3.1.9, 2.3.1.16 | - | -
ATP + (R)-Mevalonate <=> ADP + (R)-5-Phosphomevalonate | ATP + (R)-Mevalonate <=> ADP + (R)-5-Phosphomevalonate | inside | 2.7.1.36 | - | -
ATP + (R)-5-Phosphomevalonate <=> ADP + (R)-5-Diphosphomevalonate | ATP + (R)-5-Phosphomevalonate <=> ADP + (R)-5-Diphosphomevalonate | inside | 2.7.4.2 | - | -
(R)-5-Phosphomevalonate <=> trans-Anhydromevalonate phosphate + H2O | (R)-5-Phosphomevalonate <=> H2O + trans-Anhydromevalonate phosphate | inside | - | - | -
2-C-Methyl-D-erythritol 4-phosphate + CTP <=> 4-(Cytidine 5'-diphospho)-2-C-methyl-D-erythritol + Diphosphate | 2-C-Methyl-D-erythritol 4-phosphate + CTP <=> Diphosphate + 4-(Cytidine 5'-diphospho)-2-C-methyl-D-erythritol | inside | 2.7.7.60 | - | -
4-(Cytidine 5'-diphospho)-2-C-methyl-D-erythritol + ATP <=> 2-Phospho-4-(cytidine 5'-diphospho)-2-C-methyl-D-erythritol + ADP | 4-(Cytidine 5'-diphospho)-2-C-methyl-D-erythritol + ATP <=> 2-Phospho-4-(cytidine 5'-diphospho)-2-C-methyl-D-erythritol + ADP | inside | 2.7.1.148 | - | -
S-Adenosyl-L-methionine + Protein C-terminal S-farnesyl-L-cysteine <=> S-Adenosyl-L-homocysteine + Protein C-terminal S-farnesyl-L-cysteine methyl ester | S-Adenosyl-L-methionine + Protein C-terminal S-farnesyl-L-cysteine <=> Protein C-terminal S-farnesyl-L-cysteine methyl ester + S-Adenosyl-L-homocysteine | inside | 2.1.1.100 | - | -
Protein C-terminal S-farnesyl-L-cysteine methyl ester <=> Farnesylcysteine | Protein C-terminal S-farnesyl-L-cysteine methyl ester <=> Farnesylcysteine | inside | - | - | -
Protein C-terminal S-farnesyl-L-cysteine + Methanol <=> Protein C-terminal S-farnesyl-L-cysteine methyl ester + H2O | Protein C-terminal S-farnesyl-L-cysteine + Methanol <=> H2O + Protein C-terminal S-farnesyl-L-cysteine methyl ester | inside | - | - | -
2-C-Methyl-D-erythritol 4-phosphate + NADP+ <=> 1-Deoxy-D-xylulose 5-phosphate + NADPH + H+ | 2-C-Methyl-D-erythritol 4-phosphate + NADP+ <=> H+ + NADPH + 1-Deoxy-D-xylulose 5-phosphate | inside | 1.1.1.267 | - | -
Pyruvate + D-Glyceraldehyde 3-phosphate <=> 1-Deoxy-D-xylulose 5-phosphate + CO2 | Pyruvate + D-Glyceraldehyde 3-phosphate <=> 1-Deoxy-D-xylulose 5-phosphate + CO2 | inside | 2.2.1.7 | - | -

Subsystem: Terpenoid backbone biosynthesis